One subsystem of Path2Models BMID000000141360, a genome-scale metabolic model of Flavobacterium columnare (strain ATCC 49512 / CIP 103533 / TG 44/87): 4 reactions and 10 genes.
The model assigns no subsystems; reactions are grouped by the KEGG pathway of their KEGG reaction, so a group may be only a fragment of its pathway. Arrows are two-way because the pipeline did not curate directions.

1. dTDP-6-deoxy-L-talose:NADP+ 4-oxidoreductase, EC 1.1.1.133, 1.1.1.134
   H(+) + dTDP-4-dehydro-6-deoxy-L-mannose(2-) + NADPH ⇌ NADP(+) + dTDP-6-deoxy-beta-L-mannose  (intracellular)
   Genes: FCOL_08250 or MetaCyc_GHZN_1680_MONOMER

2. dTDP-4-dehydro-6-deoxy-D-glucose 3,5-epimerase, EC 5.1.3.13
   dTDP-4-dehydro-6-deoxy-L-mannose(2-) ⇌ dTDP-4-dehydro-6-deoxy-alpha-D-glucose  (intracellular)
   Genes: FCOL_08255 or MetaCyc_GHZN_1681_MONOMER

3. dTDPglucose 4,6-hydro-lyase, EC 4.2.1.46
   H2O + dTDP-4-dehydro-6-deoxy-alpha-D-glucose ⇌ dTDP-alpha-D-glucose  (intracellular)
   Genes: FCOL_03650 or FCOL_08245 or MetaCyc_GHZN_745_MONOMER

4. dTTP:alpha-D-glucose-1-phosphate thymidylyltransferase, EC 2.7.7.24, 2.7.7.33
   H(+) + diphosphate(3-) + dTDP-alpha-D-glucose ⇌ H(+) + dTTP(3-) + alpha-D-glucose 1-phosphate(2-)  (intracellular)
   Genes: FCOL_03655 or FCOL_09490 or MetaCyc_GHZN_746_MONOMER

Subsystem: Polyketide sugar unit biosynthesis